One subsystem of CA1 (SystemsBioinformatics/pub-data), a genome-scale metabolic model of Lactiplantibacillus plantarum WCFS1: 13 reactions and 12 genes.
The model file names no subsystems; reactions are grouped by the subsystem or pathway that their identifiers have in BiGG, VMH, KEGG or MetaCyc, so a group may be only a fragment of its pathway.

- H2O + Acetyl-CoA + 2,3,4,5-Tetrahydrodipicolinate → CoA + N Acetyl L 2 amino 6 oxopimelate in the cytosol. Tetrahydrodipicolinate acetyltransferase (EC 2.3.1.-, 2.3.1.89), encoded by lp_2264.
- L-Glutamate + N Acetyl L 2 amino 6 oxopimelate → 2-Oxoglutarate + N6 Acetyl LL 2 6 diaminopimelate in the cytosol. Acetyl L L diaminopimelate aminotransferase, encoded by lp_1280.
- H2O + N6 Acetyl LL 2 6 diaminopimelate ⇌ Acetate + LL-2,6-Diaminoheptanedioate in the cytosol. N6 acetyl LL 2 6 diaminoheptanedioate amidohydrolase, encoded by lp_2263.
- L-Glutamine + 5-[(5-phospho-1-deoxyribulos-1-ylamino)methylideneamino]-1-(5-phosphoribosyl)imidazole-4-carboxamide → L-Glutamate + 2 H+ + 5-Amino-1-(5-Phospho-D-ribosyl)imidazole-4-carboxamide + D-erythro-1-(Imidazol-4-yl)glycerol 3-phosphate in the cytosol. Imidazole glycerol 3 phosphate synthase (EC 2.4.2.-, 4.1.3.-, 4.3.2.), encoded by lp_2554.
- L-Glutamate + 3-(Imidazol-4-yl)-2-oxopropyl phosphate → H+ + 2-Oxoglutarate + L-Histidinol phosphate in the cytosol. Histidinol phosphate transaminase (EC 2.6.1.9), encoded by lp_2551 or lp_2557.
- L-Glutamate + N2-Acetyl-L-ornithine ⇌ N-Acetyl-L-glutamate + L Ornithine in the cytosol. Ornithine transacetylase (EC 2.3.1.35), encoded by lp_0529.
- Reduced thioredoxin + L methionine R oxide → H2O + L-Methionine + Oxidized thioredoxin in the cytosol. L methionine R oxide reductase  trdrd, no gene assigned.
- Hydrogen peroxide + L-Methionine → H2O + L Methionine S oxide in the cytosol. L methionine S oxide reductase  H2O2, encoded by lp_1835.
- Reduced thioredoxin + L Methionine S oxide → H2O + L-Methionine + Oxidized thioredoxin in the cytosol. L methionine S oxide reductase  trdrd (EC 1.8.4.13, 1.8.4.14), encoded by lp_1835.
- H2O + H+ + 1-(5-Phosphoribosyl)-AMP → 1-(5-Phosphoribosyl)-5-[(5-phosphoribosylamino)methylideneamino]imidazole-4-carboxamide in the cytosol. Phosphoribosyl AMP cyclohydrolase (EC 3.5.4.19), encoded by lp_2553.
- Methanethiol + O-Succinyl-L-homoserine → H+ + Succinate + L-Methionine in the cytosol. O succinylhomoserine lyase  methanethiol (EC 4.2.99.9), encoded by lp_2634.
- H2O + L-Cysteine → Ammonium + H+ + Pyruvate + Hydrogen sulfide in the cytosol. Tryptophanase  L cysteine (EC 4.4.1.1, 4.4.1.28, 4.4.1.8), encoded by lp_0255.
- L-Aspartate + 2-keto-4-methylthiobutyrate → Oxaloacetate + L-Methionine in the cytosol. 2 keto 4 methylthiobutyrate transamination, encoded by lp_0339.

Subsystem: Amino acids and related molecules